Phenylalanine metabolism in Geobacillus thermodenitrificans NG80-2
Subsystem of KBase model GCF_000015745.1, a genome-scale metabolic model of Geobacillus thermodenitrificans NG80-2. It holds 5 reactions and 8 genes.
The model file names no subsystems; reactions are grouped by the subsystem or pathway that their identifiers have in BiGG, VMH, KEGG or MetaCyc, so a group may be only a fragment of its pathway.

1. 2-phenylacetamide amidohydrolase (rxn01843_c0), EC 3.5.1.4
   H2O + H+ + 2-Phenylacetamide ⇌ NH3 + PACT  (cytosol)
   Genes: GTNG_RS04620

2. Phenylacetaldehyde:NAD+ oxidoreductase (rxn01840_c0), EC 1.2.1.39, 1.2.1.5
   H2O + NAD + alpha-Tolualdehyde ⇌ NADH + H+ + PACT  (cytosol)
   Genes: GTNG_RS09995 and GTNG_RS09895

3. (S)-3-hydroxyacyl-CoA:NAD+ oxidoreductase (rxn04750_c0), EC 1.1.1.157, 1.1.1.35
   NAD + 4 H+ + (3S)-3-Hydroxyadipyl-CoA ⇌ NADH + 3-Oxoadipyl-CoA  (cytosol)
   Genes: GTNG_RS09990 and GTNG_RS06275 and GTNG_RS15270

4. 4-hydroxy-2-oxopentanoate pyruvate-lyase (acetaldehyde-forming) (rxn00540_c0), EC 4.1.3.39
   Pyruvate + Acetaldehyde ⇌ 4-Hydroxy-2-oxovalerate  (cytosol)
   Genes: GTNG_RS16195

5. L-Phenylalanine:2-oxoglutarate aminotransferase (rxn00493_c0), EC 2.6.1.1, 2.6.1.5, 2.6.1.57
   2-Oxoglutarate + L-Phenylalanine ⇌ L-Glutamate + Phenylpyruvate  (cytosol)
   Genes: GTNG_RS11085